1340842.3 (emmamglass/Bacterial_Pathogens_GENRE_Database): Propanoate metabolism
Organism: Campylobacter jejuni subsp. jejuni str. RM3420
8 reactions and 7 genes.
The model file names no subsystems; reactions are grouped by the subsystem or pathway that their identifiers have in BiGG, VMH, KEGG or MetaCyc, so a group may be only a fragment of its pathway.
Identifiers like mro:MROS_2219 are KEGG genes, often of other species, which seem to stand in for this genome's matching genes.

reaction | equation | compartment | EC | gene rule | PMID
2-Hydroxybutane-1,2,3-tricarboxylate hydro-lyase | 2-Methylcitrate <=> cis-2-Methylaconitate + H2O | cytosol | 4.2.1.79 | mro:MROS_2219 | -
2-Methylisocitrate Dehydratase | H2O + cis-2-Methylaconitate <=> Methylisocitrate | cytosol | 4.2.1.99 | cjn:ICDCCJ07001_804 | -
1-Aminocyclopropane-1-Carboxylate Deaminase | 1-Aminocyclopropane-1-carboxylate + H2O <=> NH3 + 2-Oxobutyrate | cytosol | 3.5.99.7, 4.1.99.4- | cjj:CJJ81176_0628 | -
2-Hydroxybutyrate:NAD+ oxidoreductase | 2-Hydroxybutyrate + NAD <=> NADH + H+ + 2-Oxobutyrate | cytosol | 1.1.1.27 | cjer:H730_06775 | -
ATP:propanoate adenyltransferase | Propionate + ATP => Propionyladenylate + PPi | cytosol | 6.2.1.1, 6.2.1.17 | cje:Cj1537c | -
Propionyladenylate:Coa Propionyltransferase | CoA + Propionyladenylate <=> AMP + H+ + Propionyl-CoA | cytosol | 6.2.1.1, 6.2.1.17 | cje:Cj1537c | -
PTAALT-RXN | Phosphate + Propionyl-CoA <=> Propionyl phosphate + CoA | cytosol | 2.3.1.-, 2.3.1.222, 2.3.1.8 | cji:CJSA_0652 | -
ATP:propanoate phosphotransferase | ATP + Propionate <=> ADP + Propionyl phosphate | cytosol | 2.7.2.1, 2.7.2.15 | cjn:ICDCCJ07001_626 | -

Genes: mro:MROS_2219, cjj:CJJ81176_0628, cje:Cj1537c, cjer:H730_06775, cjn:ICDCCJ07001_804, cji:CJSA_0652, cjn:ICDCCJ07001_626